One subsystem of Path2Models BMID000000141377, a genome-scale metabolic model of Streptococcus suis (strain 98HAH33): 2 reactions and 2 genes.
The model assigns no subsystems; reactions are grouped by the KEGG pathway of their KEGG reaction, so a group may be only a fragment of its pathway. Arrows are two-way because the pipeline did not curate directions.

1. ATP:D-glucose 6-phosphotransferase, EC 2.7.1.1, 2.7.1.2
   H(+) + beta-D-glucose 6-phosphate(2-) + ADP <-> ATP + D-glucopyranose  (intracellular)
   Genes: SSU98_0832

2. FMNH2:NAD+ oxidoreductase, EC 1.5.1.-, 1.5.1.29, 1.5.1.39, 1.5.1.41, 1.5.1.42
   2 H(+) + NADH(2-) + flavin mononucleotide <-> FMNH2 + NAD(+)  (intracellular)
   Genes: MetaCyc_GI2E_350_MONOMER

Genes: SSU98_0832, MetaCyc_GI2E_350_MONOMER

Subsystem: Butirosin and neomycin biosynthesis